Taurine and hypotaurine metabolism in Mycolicibacterium flavescens
Subsystem of 1776.13 (emmamglass/ProbioticsAndWomensHealth), a genome-scale metabolic model of Mycolicibacterium flavescens. It holds 6 reactions and 6 genes.
The model file names no subsystems; reactions are grouped by the subsystem or pathway that their identifiers have in BiGG, VMH, KEGG or MetaCyc, so a group may be only a fragment of its pathway.
Gene identifiers with a prefix, such as mrh:MycrhN_1270, appear to be sequence matches in KEGG and can belong to other species.

reaction | equation | compartment | EC | gene rule | PMID
rxn34298_c: Acetyl-Coa:Phosphate Acetyltransferase | Phosphate + Acetyl-CoA ⇌ Acetylphosphate + CoA | cytosol | 2.3.1.8 | mrh:MycrhN_1270 | -
rxn34299_c: Acetate Kinase (Ec:2.7.2.1) | ATP + Acetate ⇌ ADP + Acetylphosphate | cytosol | 2.7.2.1, 2.7.2.15 | mrh:MycrhN_1269 | -
rxn01784_c: 3-Sulfino-L-alanine carboxy-lyase | H+ + 3-Sulfinoalanine → Hypotaurine + CO2 | cytosol | 4.1.1.15, 4.1.1.29 | mphl:MPHLCCUG_01428 | -
rxn01231_c: 3-Sulfo-L-Alanine Carboxy-Lyase (Taurine-Forming) | H+ + L-Cysteate → CO2 + Taurine | cytosol | 4.1.1.-, 4.1.1.15, 4.1.1.29 | mphl:MPHLCCUG_01428 | -
rxn06025_c: (5-L-Glutamyl)-Peptide:Taurine 5-Glutamyltransferase | Taurine + (5-L-Glutamyl)-peptide ⇌ 5-Glutamyl-taurine + Peptide | cytosol | 2.3.2.2 | mrh:MycrhN_5342 | -
rxn03630_c: Taurine, 2-oxoglutarate:O2 oxidoreductase (sulfite-forming) | O2 + 2-Oxoglutarate + Taurine → Aminoacetaldehyde + CO2 + Succinate + Sulfite | cytosol | 1.14.11.17 | hyn:F9K07_00150 or aci:ACIAD1592 | -

Genes: mrh:MycrhN_1270, mrh:MycrhN_5342, mphl:MPHLCCUG_01428, mrh:MycrhN_1269, hyn:F9K07_00150, aci:ACIAD1592